Staphylococcus_intermedius_ATCC_27335 (opencobra/cobratoolbox), a genome-scale metabolic model of Staphylococcus intermedius: subsystems with one or two reactions

Benzoate degradation
1. 4-oxalocrotonate tautomerase (2HMCOXT)
   2-Hydroxymuconate ⇌ 4-Oxalocrotonate  (cytosol)
   Genes: g.31991.CDS.1218

beta-Alanine metabolism
1. Aminobutyraldehyde dehydrogenase (ABUTD), EC 1.2.1.-, 1.2.1.19, 1.2.1.3
   Water + Nicotinamide adenine dinucleotide + 4-Aminobutanal → 2 proton + Nicotinamide adenine dinucleotide - reduced + 4-Aminobutanoate  (cytosol)
   Genes: g.31991.CDS.1041

Ascorbate and aldarate metabolism
1. L-ascorbate 6-phosphate lactonase (ASCBPL), EC 3.1.1, 3.1.1.-
   Water + L-ascorbate-6-phosphate → proton + 3-keto-L-gulonate-6-phosphate  (cytosol)
   Genes: g.31991.CDS.1216
2. galactarate dehydratase (GALCTD), EC 4.2.1.42
   D-Galactarate → Water + 5-Dehydro-4-deoxy-D-glucarate  (cytosol)
   Genes: g.31991.CDS.471

Energy metabolism
1. ATP synthase (four protons for one ATP) (ATPS4)
   ADP [cytosol] + hydrogenphosphate [cytosol] + 4 proton [extracellular space] → 3 proton [cytosol] + Water [cytosol] + ATP [cytosol]
   Genes: unknown gene and g.31991.CDS.222 and unknown gene and g.31991.CDS.338 and unknown genes and g.31991.CDS.118 and g.31991.CDS.977 and g.31991.CDS.552
2. cytochrome oxidase bd (ubiquinol-8: 2 protons) (CYTBD)
   2 proton [cytosol] + 0.5 O2 [cytosol] + Ubiquinol-8 [cytosol] → Water [cytosol] + 2 proton [extracellular space] + Ubiquinone-8 [cytosol]
   Genes: (g.31991.CDS.1488 or g.31991.CDS.219) and unknown genes and (g.31991.CDS.1613 or g.31991.CDS.354) and unknown gene

Biotin metabolism
1. biotin-carboxyl-carrier-protein:carbon-dioxide ligase (ADP-forming) (BTNCLi)
   ATP + Holocarboxylase (biotin covalent bound to Lys residue of apoC) + Bicarbonate → proton + ADP + hydrogenphosphate + Carboxybiotin-carboxyl-carrier protein  (cytosol)
   Genes: g.31991.CDS.1553 and g.31991.CDS.852 and unknown gene and g.31991.CDS.77

Heme synthesis
1. coproporphyrinogen oxidase (O2 required) (CPPPGO), EC 1.3.3.3
   2 proton + O2 + Coproporphyrinogen III → 2 Water + 2 carbon dioxide + Protoporphyrinogen IX  (cytosol)
   Genes: g.31991.CDS.715
2. Ferrochelatase, cytosol (FCLTc)
   Fe2+ + Protoporphyrin → 2 proton + Protoheme  (cytosol)
   Genes: g.31991.CDS.1550

Tetrahydrobiopterin metabolism
1. 6,7-dihydropteridine reductase (DHPR), EC 1.5.1.34
   proton + Nicotinamide adenine dinucleotide - reduced + 6,7-dihydrobiopterin → Nicotinamide adenine dinucleotide + 5,6,7,8-tetrahydrobiopterin  (cytosol)
   Genes: g.31991.CDS.922
2. NADPH:6,7-dihydropteridine oxidoreductase Folate biosynthesis EC:1.5.1.34 (r0398)
   proton + Nicotinamide adenine dinucleotide phosphate - reduced + 6,7-dihydrobiopterin → Nicotinamide adenine dinucleotide phosphate + 5,6,7,8-tetrahydrobiopterin  (cytosol)
   Genes: g.31991.CDS.922

tRNA Charging
1. Glutamyl-tRNA synthetase (GLUTRS), EC 6.1.1, 6.1.1.17, 6.1.1.24
   L-glutamate(1-) + ATP + tRNA (Glu) → AMP + Diphosphate + L-Glutamyl-tRNA(Glu)  (cytosol)
   Genes: g.31991.CDS.1510

Miscellaneous
1. carboxylic acid dissociation (H2CO3D)
   Water + carbon dioxide ⇌ proton + Bicarbonate  (cytosol)
2. inorganic triphosphatase (PPA2), EC 3.6.1.25
   Water + triphosphate(5-) → proton + hydrogenphosphate + Diphosphate  (cytosol)

Biosynthesis of siderophore group nonribosomal peptides
1. isochorismatase (ICHORT), EC 3.3.2.1
   Water + Isochorismate → pyruvate + 2,3-Dihydro-2,3-dihydroxybenzoate  (cytosol)
   Genes: g.31991.CDS.1641 or g.31991.CDS.1621

Nitrogen metabolism
1. nitrate reductase NADPH (NTRARy)
   proton + Nicotinamide adenine dinucleotide phosphate - reduced + Nitrate → Water + Nicotinamide adenine dinucleotide phosphate + Nitrite  (cytosol)
   Genes: g.31991.CDS.1222

Unassigned
1. oxaloacetate decarboxylase (OAADC), EC 1.1.1.38, 1.1.1.40, 4.1.1.3
   proton + Oxaloacetate → carbon dioxide + pyruvate  (cytosol)
   Genes: g.31991.CDS.848
2. ATP:(R)-glycerate 3-phosphotransferase Glycine, serine and threonine metabolism EC:2.7.1.31 (r0339)
   ATP + D-glycerate → proton + ADP + 3-Phospho-D-glycerate  (cytosol)
   Genes: g.31991.CDS.1396

Glyoxylate and dicarboxylate metabolism
1. Phosphoglycolate phosphatase (PGLYCP), EC 3.1.3.18
   Water + 2-phosphonatoglycolate(3-) → hydrogenphosphate + glycolate  (cytosol)
   Genes: g.31991.CDS.1781

Oxidative phosphorylation
1. inorganic diphosphatase (PPA), EC 3.6.1.1
   Water + Diphosphate → proton + 2 hydrogenphosphate  (cytosol)
   Genes: g.31991.CDS.690 or g.31991.CDS.1240

Plant polysaccharide degradation
1. raffinose hydrolyzing enzyme (RAFH), EC 3.2.1.26
   Water + Raffinose → D-Fructose + Melibiose  (cytosol)
   Genes: g.31991.CDS.819 or g.31991.CDS.1802
2. sucrose hydrolyzing enzyme (SUCR), EC 2.4.1.10, 2.4.1.4, 2.4.1.9
   Water + Sucrose → D-glucose + D-Fructose  (cytosol)
   Genes: g.31991.CDS.109

Vitamin A metabolism
1. retinol dehydrogenase (all-trans) (RDH1), EC 1.1.1.1, 1.1.1.105
   Nicotinamide adenine dinucleotide + All-trans-Retinol ⇌ proton + Nicotinamide adenine dinucleotide - reduced + All-trans-Retinal  (cytosol)
   Genes: g.31991.CDS.1395 or g.31991.CDS.19 or g.31991.CDS.981 or g.31991.CDS.735

Carbon fixation in photosynthetic organisms
1. Sedoheptulose 1,7-bisphosphate 1-phosphohydrolase (S17BPH)
   Water + Sedoheptulose 1,7-bisphosphate → hydrogenphosphate + Sedoheptulose 7-phosphate  (cytosol)
   Genes: g.31991.CDS.1748

Selenoamino acid metabolism
1. Se-Adenosylselenohomocysteine hydrolase (SEAHCYSHYD), EC 3.3.1.1
   Water + Se-Adenosylselenohomocysteine → Adenosine + Selenohomocysteine  (cytosol)
   Genes: g.31991.CDS.1641 or g.31991.CDS.1621

ROS detoxification
1. superoxide dismutase (SPODM), EC 1.15.1.1
   2 proton + 2 superoxide → O2 + Hydrogen peroxide  (cytosol)
   Genes: g.31991.CDS.869
2. hydrogen peroxide reductase (thioredoxin) (THIORDXi), EC 1.11.1.15, 1.11.1.16
   Reduced thioredoxin + Hydrogen peroxide → 2 Water + Oxidized thioredoxin  (cytosol)
   Genes: g.31991.CDS.149

Others
1. Peptide-methionine thioredoxin-disulfide S-oxidoreductase (TRDOXOX)
   Water + Oxidized thioredoxin + Peptide-L-methionine ⇌ Reduced thioredoxin + Peptide-L-methionine (R)-S-oxide  (cytosol)
   Genes: g.31991.CDS.1358 or g.31991.CDS.915

Sulfur metabolism
1. Thioredoxin reductase (EC 1.8.1.9) (TRDRr)
   proton + Nicotinamide adenine dinucleotide phosphate - reduced + Oxidized thioredoxin ⇌ Nicotinamide adenine dinucleotide phosphate + Reduced thioredoxin  (cytosol)
   Genes: g.31991.CDS.378 or g.31991.CDS.363
2. Thiosulfate thiol sulfurtransferase (TSULST)
   thiosulfate(2-) + 2 Reduced glutathione ⇌ Hydrogen sulfide + Sulfite + Oxidized glutathione  (cytosol)
   Genes: g.31991.CDS.1293 or g.31991.CDS.502

CoA catabolism
1. ATP:pantothenate 4-phosphotransferase Pantothenate and CoA biosynthesis EC:2.7.1.33 (r0679)
   ATP + N-[(R)-pantothenoyl]-L-cysteinate ⇌ proton + ADP + N-((R)-4-Phosphopantothenoyl)-L-cysteine  (cytosol)
   Genes: g.31991.CDS.1418

Bile acid synthesis
1. alcohol dehydrogenase Bile acid biosynthesis EC:1.1.1.1 (r0739)
   Nicotinamide adenine dinucleotide + 5beta-cholestane-3alpha,7alpha,26-triol ⇌ proton + Nicotinamide adenine dinucleotide - reduced + 3alpha,7alpha-dihydroxy-5beta-cholestan-26-al  (cytosol)
   Genes: g.31991.CDS.1395 or g.31991.CDS.735 or g.31991.CDS.981 or g.31991.CDS.19